panLactobacillus_crispatus (korem-lab/pymgpipe), a genome-scale metabolic model of an organism or community that the file does not name: subsystems with one or two reactions

Benzoate degradation
1. 4-oxalocrotonate tautomerase (2HMCOXT)
   2-Hydroxymuconate <=> 4-Oxalocrotonate  (cytosol)
2. 4-carboxymuconolactone decarboxylase (CMLDC), EC 4.1.1.44
   2-Carboxy-2,5-dihydro-5-oxofuran-2-acetate + H+ => 5-Oxo-4,5-dihydrofuran-2-acetate + CO2  (cytosol)

Aminobenzoate degradation
1. 4-Nitrophenyl phosphate phosphohydrolase (4NTPPH2)
   4-nitrophenyl phosphate(2-) + H2O => H+ + phosphate + 4-Hydroxynitrobenzene, p-Nitrophenol  (cytosol)

Glutathione metabolism
1. Alanyl Aminopeptidase (Cys-Gly) (AMPTASECG), EC 3.4.11.1, 3.4.11.2, 3.4.11.23
   L-cysteinylglycine + H2O => L-cysteine + Glycine  (cytosol)
2. Gamma-glutamyltransferase (GGTA)
   L-cysteinylglycine + L-glutamate => Reduced glutathione + H2O  (cytosol)

Atrazine degradation
1. biuret amidohydrolase (BUAMDH)
   Biuret + H2O <=> Allophanate + Ammonium  (cytosol)
2. Biuret amidohydrolase (BURTADH)
   Biuret + H2O + H+ <=> CO2 + Ammonium + Urea  (cytosol)

Heparan sulfate degradation
1. B-galactosidase (Lactulose) (GALASE_LACTL)
   H2O + Lactulose => D-Fructose + D-Galactose  (cytosol)

tRNA Charging
1. Glutamyl-tRNA synthetase (GLUTRS), EC 6.1.1, 6.1.1.17, 6.1.1.24
   ATP + L-glutamate + tRNA (Glu) => AMP + L-Glutamyl-tRNA(Glu) + Diphosphate  (cytosol)

Geraniol degradation
1. geranial:NAD+ oxidoreductase (GRNLOR)
   H2O + NAD+ + trans-Citral <=> Geranic acid + 2 H+ + NADH  (cytosol)
2. 3-hydroxy-3-(4-methylpent-3-en-1-yl)glutaryl-CoA acetate-lyase (HMPGCOAAL)
   3-Hydroxy-3-(4-methylpent-3-en-1-yl)glutaryl-CoA <=> 7-Methyl-3-oxo-6-octenoyl-CoA + Acetate  (cytosol)

Glycosphingolipid metabolism
1. Beta-Galactosidase (HMR_0819)
   gibberellin A1(1-) + H2O => GA2 + D-Galactose  (cytosol)

Bile acid synthesis
1. Propanoyl Coenzyme A C-Acyltransferase cytosolic (HMR_1710c)
   3a,7a-Dihydroxy-5b-24-oxocholestanoyl-CoA + CoA => chenodeoxycholoyl coenzyme a + Propanoyl-CoA  (cytosol)
2. Alcohol Dehydrogenase Bile Acid Biosynthesis (r0739)
   NAD+ + 5beta-cholestane-3alpha,7alpha,26-triol <=> H+ + NADH + 3alpha,7alpha-dihydroxy-5beta-cholestan-26-al  (cytosol)

Biosynthesis of siderophore group nonribosomal peptides
1. isochorismatase (ICHORT), EC 3.3.2.1
   H2O + Isochorismate => 2,3-Dihydro-2,3-dihydroxybenzoate + Pyruvate  (cytosol)

Histone phosphorylation
1. [Protein]-L-serine epimerase (LSERE)
   Protein serine <=> [Protein]-D-serine  (cytosol)
2. ATP:protein-L-histidine N(pi)-phosphotransferase (PHPT)
   ATP + Protein histidine => ADP + H+ + Protein N-pros-phosphohistidine  (cytosol)

Limonene and pinene degradation
1. cis-2-Methyl-5-isopropylhexa-2,5-dienal dehydrogenase (MIPHDDH)
   cis-2-Methyl-5-isopropylhexa-2,5-dienal + H2O + NAD+ <=> cis-2-Methyl-5-isopropylhexa-2,5-dienoic acid + 2 H+ + NADH  (cytosol)
2. trans-2-Methyl-5-isopropylhexa-2,5-dienal dehydrogenase (TMIPHDH)
   H2O + NAD+ + trans-2-Methyl-5-isopropylhexa-2,5-dienal <=> 2 H+ + NADH + trans-2-Methyl-5-isopropylhexa-2,5-dienoic acid  (cytosol)

C5-branched dibasic acid metabolism
1. methyloxaloacetate carboxy-lyase (2-oxobutanoate-forming) (MOACL)
   2-Oxobutanoate + CO2 <=> H+ + Methyloxaloacetate  (cytosol)

Primary amine metabolism
1. N-Methyl-2-oxoglutaramate methylamidohydrolase (MOGMAH)
   H2O + N-Methyl-2-oxoglutaramate <=> 2-Oxoglutarate + methylammonium  (cytosol)

Unassigned
1. Oxaloacetate Decarboxylase (OAADC), EC 1.1.1.38, 1.1.1.40, 4.1.1.3
   H+ + Oxaloacetate => CO2 + Pyruvate  (cytosol)
2. ATP:(R)-Glycerate 3-Phosphotransferase Ec:2.7.1.31 (r0339)
   ATP + D-glycerate => 3-Phospho-D-glycerate + ADP + H+  (cytosol)

Cyanoamino acid metabolism
1. (Z)-phenylacetaldehyde-oxime hydro-lyase (PACALDOHL)
   (Z)-Phenylacetaldehyde oxime <=> Benzyl cyanide + H2O  (cytosol)

Oxidative phosphorylation
1. Inorganic Diphosphatase (PPA), EC 3.6.1.1
   H2O + Diphosphate => H+ + 2 phosphate  (cytosol)

Selenoamino acid metabolism
1. Se-Adenosylselenohomocysteine Hydrolase (SEAHCYSHYD), EC 3.3.1.1
   H2O + Se-Adenosylselenohomocysteine => Adenosine + Selenohomocysteine  (cytosol)

Butanoate metabolism
1. succinate-semialdehyde dehydrogenase (NAD), reversible (SSALxr)
   H2O + NAD+ + Succinic semialdehyde <=> 2 H+ + NADH + Succinate  (cytosol)
2. succinate-semialdehyde dehydrogenase (NADP), reversible (SSALyr)
   H2O + NADP+ + Succinic semialdehyde <=> 2 H+ + NADPH + Succinate  (cytosol)

ROS detoxification
1. hydrogen peroxide reductase (thioredoxin) (THIORDXi), EC 1.11.1.15, 1.11.1.16
   Hydrogen peroxide + Reduced thioredoxin => 2 H2O + Oxidized thioredoxin  (cytosol)

CoA catabolism
1. ATP:Pantothenate 4-Phosphotransferase (r0679), EC 2.7.1.33
   N-[(R)-pantothenoyl]-L-cysteinate + ATP <=> N-((R)-4-Phosphopantothenoyl)-L-cysteine + ADP + H+  (cytosol)